Citrate cycle (TCA cycle) - Paenibacillus mucilaginosus K02
KEGG pathway pmw00020
Organism: Paenibacillus mucilaginosus K02 (Prokaryotes > Bacteria > Bacilli > Paenibacillus)
Projected from a reference pathway through KEGG orthologs, so not all of it need apply to this organism.
Class: Metabolism > Carbohydrate metabolism

The citrate cycle (TCA cycle, Krebs cycle) is an important aerobic pathway for the final steps of the oxidation of carbohydrates and fatty acids. The cycle starts with acetyl-CoA, the activated form of acetate, derived from glycolysis and pyruvate oxidation for carbohydrates and from beta oxidation of fatty acids. The two-carbon acetyl group in acetyl-CoA is transferred to the four-carbon compound of oxaloacetate to form the six-carbon compound of citrate. In a series of reactions two carbons in citrate are oxidized to CO2 and the reaction pathway supplies NADH for use in the oxidative phosphorylation and other metabolic processes. The pathway also supplies important precursor metabolites including 2-oxoglutarate. At the end of the cycle the remaining four-carbon part is transformed back to oxaloacetate. According to the genome sequence data, many organisms seem to lack genes for the full cycle, but contain genes for specific segments.

## Citrate cycle (TCA cycle, Krebs cycle) (module M00009, complete in this genome)
(1) Acetyl-CoA + Oxaloacetate <=> Citrate. Citrate + CoA <=> Acetyl-CoA + H2O + Oxaloacetate (R00351, EC 2.3.3.1, 2.3.3.5). Catalysed by citrate synthase: B2K_08145, B2K_18730.
(2) Citrate <=> Isocitrate. Citrate <=> cis-Aconitate + H2O (R01325, EC 4.2.1.3). Catalysed by aconitate hydratase: B2K_02500. Then: Isocitrate <=> cis-Aconitate + H2O (R01900, EC 4.2.1.3). Catalysed by aconitate hydratase: B2K_02500. Alternatively: Citrate <=> Isocitrate (R01324, EC 4.2.1.3). Catalysed by aconitate hydratase: B2K_02500.
(3) Isocitrate => 2-Oxoglutarate. Isocitrate + NADP+ <=> Oxalosuccinate + NADPH + H+ (R01899, EC 1.1.1.42). Catalysed by isocitrate dehydrogenase: B2K_08150. Then: Oxalosuccinate <=> 2-Oxoglutarate + CO2 (R00268, EC 1.1.1.42). Catalysed by isocitrate dehydrogenase: B2K_08150. Alternatively: Isocitrate + NADP+ <=> 2-Oxoglutarate + CO2 + NADPH + H+ (R00267, EC 1.1.1.42). Catalysed by isocitrate dehydrogenase: B2K_08150.
(4) 2-Oxoglutarate + Enzyme N6-(lipoyl)lysine => [Dihydrolipoyllysine-residue succinyltransferase] S-succinyldihydrolipoyllysine. Reaction R00621 then R03316 or R01700. No gene is listed for this step.
(5) [Dihydrolipoyllysine-residue succinyltransferase] S-succinyldihydrolipoyllysine <=> Succinyl-CoA + Enzyme N6-(dihydrolipoyl)lysine. Reaction R02570. No gene is listed for this step.
(6) Enzyme N6-(dihydrolipoyl)lysine <=> Enzyme N6-(lipoyl)lysine. Enzyme N6-(dihydrolipoyl)lysine + NAD+ <=> Enzyme N6-(lipoyl)lysine + NADH + H+ (R07618, EC 1.8.1.4). Catalysed by dihydrolipoyl dehydrogenase: B2K_14910, B2K_30290.
  Alternative to steps 4-5: 2-Oxoglutarate <=> Succinyl-CoA. 2 Reduced ferredoxin + Succinyl-CoA + CO2 + 2 H+ <=> 2 Oxidized ferredoxin + 2-Oxoglutarate + CoA (R01197, EC 1.2.7.11, 1.2.7.3). Catalysed by 2-oxoglutarate/2-oxoacid ferredoxin oxidoreductase subunit alpha: B2K_26280; 2-oxoglutarate/2-oxoacid ferredoxin oxidoreductase subunit beta: B2K_26275.
(7) Succinyl-CoA <=> Succinate. ATP + Succinate + CoA <=> ADP + Orthophosphate + Succinyl-CoA (R00405, EC 6.2.1.5). Catalysed by succinyl-CoA synthetase alpha subunit: B2K_26765; succinyl-CoA synthetase beta subunit: sucC (B2K_26770).
(8) Succinate <=> Fumarate. Quinone + Succinate <=> Hydroquinone + Fumarate (R02164, EC 1.3.5.1). Catalysed by succinate dehydrogenase flavoprotein subunit: sdhA (B2K_05870); succinate dehydrogenase iron-sulfur subunit: B2K_05875; succinate dehydrogenase cytochrome b subunit: B2K_05865.
(9) Fumarate <=> (S)-Malate. (S)-Malate <=> Fumarate + H2O (R01082, EC 4.2.1.2). Catalysed by fumarate hydratase, class I: B2K_08175; fumarate hydratase, class II: fumC (B2K_16920).
(10) (S)-Malate => Oxaloacetate. (S)-Malate + NAD+ <=> Oxaloacetate + NADH + H+ (R00342, EC 1.1.1.37). Catalysed by malate dehydrogenase: B2K_08155. Alternatively: (S)-Malate + Quinone <=> Oxaloacetate + Hydroquinone (R00361, EC 1.1.5.4). Catalysed by malate dehydrogenase (quinone): B2K_12100.

## Pyruvate oxidation, pyruvate => acetyl-CoA (module M00307, complete in this genome)
(1) Pyruvate + Thiamin diphosphate => 2-(alpha-Hydroxyethyl)thiamine diphosphate. Pyruvate + Thiamin diphosphate <=> 2-(alpha-Hydroxyethyl)thiamine diphosphate + CO2 (R00014, EC 1.2.4.1). Catalysed by pyruvate dehydrogenase E1 component subunit alpha: B2K_30305; pyruvate dehydrogenase E1 component subunit beta: B2K_30300.
(2) 2-(alpha-Hydroxyethyl)thiamine diphosphate + Enzyme N6-(lipoyl)lysine <=> [Dihydrolipoyllysine-residue acetyltransferase] S-acetyldihydrolipoyllysine + Thiamin diphosphate (R03270, EC 1.2.4.1). Catalysed by pyruvate dehydrogenase E1 component subunit alpha: B2K_30305; pyruvate dehydrogenase E1 component subunit beta: B2K_30300.
(3) [Dihydrolipoyllysine-residue acetyltransferase] S-acetyldihydrolipoyllysine <=> Acetyl-CoA + Enzyme N6-(dihydrolipoyl)lysine. Acetyl-CoA + Enzyme N6-(dihydrolipoyl)lysine <=> CoA + [Dihydrolipoyllysine-residue acetyltransferase] S-acetyldihydrolipoyllysine (R02569, EC 2.3.1.12). Catalysed by pyruvate dehydrogenase E2 component (dihydrolipoyllysine-residue acetyltransferase): B2K_30295.
  Alternative to steps 1-3: Pyruvate => Acetyl-CoA. Pyruvate + CoA + NAD+ <=> Acetyl-CoA + CO2 + NADH + H+ (R00209, EC 1.2.1.104). Catalysed by pyruvate dehydrogenase E1 component subunit alpha: B2K_30305; pyruvate dehydrogenase E1 component subunit beta: B2K_30300; dihydrolipoyl dehydrogenase: B2K_14910, B2K_30290; pyruvate dehydrogenase E2 component (dihydrolipoyllysine-residue acetyltransferase): B2K_30295. Alternatively: 2 Reduced ferredoxin + Acetyl-CoA + CO2 + 2 H+ <=> 2 Oxidized ferredoxin + Pyruvate + CoA (R01196, EC 1.2.7.1, 1.2.7.11). Catalysed by pyruvate ferredoxin oxidoreductase alpha subunit: B2K_17920; pyruvate ferredoxin oxidoreductase gamma subunit: B2K_17915; 2-oxoglutarate/2-oxoacid ferredoxin oxidoreductase subunit alpha: B2K_26280; 2-oxoglutarate/2-oxoacid ferredoxin oxidoreductase subunit beta: B2K_26275.
(4) Enzyme N6-(dihydrolipoyl)lysine <=> Enzyme N6-(lipoyl)lysine. Reaction R07618 (B2K_14910, B2K_30290), as in step 6 of module M00009.

## Further reactions
  Oxaloacetate => Phosphoenolpyruvate. ATP + Oxaloacetate <=> ADP + Phosphoenolpyruvate + CO2 (R00341, EC 4.1.1.49). Catalysed by phosphoenolpyruvate carboxykinase (ATP): B2K_13690.

## Modules complete in this genome
  Citrate cycle, first carbon oxidation, oxaloacetate => 2-oxoglutarate (M00010)
  Citrate cycle, second carbon oxidation, 2-oxoglutarate => oxaloacetate (M00011)
  Gluconeogenesis, oxaloacetate => fructose-6P (M00003)
  Citrate cycle (TCA cycle, Krebs cycle) (M00009)
  Pyruvate oxidation, pyruvate => acetyl-CoA (M00307)
